Fructose and mannose metabolism|fructose and mannose metabolism in Clostridium acetobutylicum ATCC 824
Subsystem of ClAceto2 (MartinsMednis/ModeRator), a genome-scale metabolic model of Clostridium acetobutylicum ATCC 824. It holds 5 reactions and 5 genes.

reaction | equation | compartment | EC | gene rule | PMID
ATP:D-fructose 6-phosphotransferase | ATP + D-Fructose → ADP + 0.84 H+ + D-Fructose 6-phosphate | cytoplasm | 2.7.1.4, 2.7.1.4 | CAC0424|CAC1523 | -
GDP-mannose 4,6-hydro-lyase | GDP-mannose ⇌ H2O + GDP-4-dehydro-6-deoxy-D-mannose | cytoplasm | 4.2.1.47 | CAC2180 | -
Protein-N(pai)-phosphohistidine:sugar N(pai)-phosphotransferase | Mannitol + Protein N(pi)-phospho-L-histidine ⇌ D-Mannitol 1-phosphate + Protein histidine | cytoplasm | 2.7.1.69 | CAC0154|CAC0156 | -
Protein-N(pai)-phosphohistidine:sugar N(pai)-phosphotransferase | D-Fructose + Protein N(pi)-phospho-L-histidine ⇌ D-Fructose 1-phosphate + Protein histidine | cytoplasm | 2.7.1.69 | CAC0233|CAC0234 | -
NaN | NADP+ + Sorbitol 6-phosphate ⇌ NADPH + 1.11 H+ + Sorbose 1-phosphate | cytoplasm | 1.1.1.- | CAC3298|CAC3299 | -